Cardiolipin Biosynthesis CL(i-12:0/15:0/a-21:0/i-21:0) (SMP0679672)

Organism: Rattus norvegicus
Category: Metabolite Pathway / Metabolic
Propagated by homology from SMP0232498

Summary:
Cardiolipin (CL) is an important component of the inner mitochondrial membrane where it constitutes about 20% of the total lipid composition. It is essential for the optimal function of numerous enzymes that are involved in mitochondrial energy metabolism (Wikipedia). Cardiolipin biosynthesis occurs mainly in the mitochondria, but there also exists an alternative synthesis route for CDP-diacylglycerol that takes place in the endoplasmic reticulum. This second route may supplement this pathway. All membrane-localized enzymes are coloured dark green in the image. First, dihydroxyacetone phosphate (or glycerone phosphate) from glycolysis is used by the cytosolic enzyme glycerol-3-phosphate dehydrogenase [NAD(+)] to synthesize sn-glycerol 3-phosphate. Second, the mitochondrial outer membrane enzyme glycerol-3-phosphate acyltransferase esterifies an acyl-group to the sn-1 position of sn-glycerol 3-phosphate to form 1-acyl-sn-glycerol 3-phosphate (lysophosphatidic acid or LPA). Third, the enzyme 1-acyl-sn-glycerol-3-phosphate acyltransferase converts LPA into phosphatidic acid (PA or 1,2-diacyl-sn-glycerol 3-phosphate) by esterifying an acyl-group to the sn-2 position of the glycerol backbone. PA is then transferred to the inner mitochondrial membrane to continue cardiolipin synthesis. Fourth, magnesium-dependent phosphatidate cytidylyltransferase catalyzes the conversion of PA into CDP-diacylglycerol. Fifth, CDP-diacylglycerol--glycerol-3-phosphate 3-phosphatidyltransferase synthesizes phosphatidylglycerophosphate (PGP). Sixth, phosphatidylglycerophosphatase and protein-tyrosine phosphatase dephosphorylates PGP to form phosphatidylglycerol (PG). Last, cardiolipin synthase catalyzes the synthesis of cardiolipin by transferring a phosphatidyl group from a second CDP-diacylglycerol to PG. It requires a divalent metal cation cofactor.

References:
PMID 15057822, PMID 22673903, PMID 15489334, PMID 15632090